2-carboxy-1,4-naphthoquinol biosynthesis in an organism or community that the file does not name
Subsystem of output_orthofinder_from_IAI1 (PaulineGHG/aucomana), a genome-scale metabolic model of an organism or community that the file does not name. It holds 6 reactions and 6 genes.

reaction | equation | compartment | EC | gene rule | PMID
ISOCHORSYN-RXN: isochorismate synthase 2 | chorismate <-> isochorismate | cytosol | - | (CP000802_1_0643) or (CP000802_1_2400) | -
2.5.1.64-RXN: bifunctional 2-oxoglutarate decarboxylase and SHCHC synthase | H+ + isochorismate + 2-oxoglutarate -> 2-succinyl-5-enolpyruvoyl-6-hydroxy-3-cyclohexene-1-carboxylate + CO2 | cytosol | - | CP000802_1_2399 | -
RXN-9310: bifunctional 2-oxoglutarate decarboxylase and SHCHC synthase | 2-succinyl-5-enolpyruvoyl-6-hydroxy-3-cyclohexene-1-carboxylate -> (1R,6R)-6-hydroxy-2-succinylcyclohexa-2,4-diene-1-carboxylate + pyruvate | cytosol | - | CP000802_1_2399 | -
O-SUCCINYLBENZOATE-COA-SYN-RXN: o-succinylbenzoyl-CoA synthase | (1R,6R)-6-hydroxy-2-succinylcyclohexa-2,4-diene-1-carboxylate -> 2-succinylbenzoate + H2O | cytosol | - | CP000802_1_2396 | -
O-SUCCINYLBENZOATE-COA-LIG-RXN: o-succinylbenzoate-CoA ligase | 2-succinylbenzoate + coenzyme A + ATP -> 4-(2'-carboxyphenyl)-4-oxobutyryl-CoA + AMP + diphosphate | cytosol | - | CP000802_1_2395 | -
NAPHTHOATE-SYN-RXN: dihydroxynaphthoic acid synthetase | H+ + 4-(2'-carboxyphenyl)-4-oxobutyryl-CoA -> 1,4-dihydroxy-2-naphthoyl-CoA + H2O | cytosol | - | CP000802_1_2397 | -

Genes: CP000802_1_2399, CP000802_1_0643, CP000802_1_2400, CP000802_1_2397, CP000802_1_2395, CP000802_1_2396